Pathway: Biosynthesis of cofactors - Escherichia coli O78:H11:K80 H10407 (ETEC) (part 2 of 2)
KEGG pathway elh01240
Organism: Escherichia coli O78:H11:K80 H10407 (ETEC) (Prokaryotes > Bacteria > Enterobacteria > Escherichia)
Genes are placed on KEGG's reference pathway by orthology. The organism may not use every step.

[Pyridoxal phosphate biosynthesis, erythrose-4P => pyridoxal-P (module M00124, complete in this genome)]
3) 2-Oxo-3-hydroxy-4-phosphobutanoate <=> O-Phospho-4-hydroxy-L-threonine. O-Phospho-4-hydroxy-L-threonine + 2-Oxoglutarate <=> 2-Oxo-3-hydroxy-4-phosphobutanoate + L-Glutamate (R05085, EC 2.6.1.52). Catalysed by phosphoserine aminotransferase: ETEC_0975.
4) O-Phospho-4-hydroxy-L-threonine => 2-Amino-3-oxo-4-phosphonooxybutyrate. O-Phospho-4-hydroxy-L-threonine + NAD+ <=> 2-Amino-3-oxo-4-phosphonooxybutyrate + NADH + H+ (R05681, EC 1.1.1.262). Catalysed by 4-hydroxythreonine-4-phosphate dehydrogenase: ETEC_0052.
5) 2-Amino-3-oxo-4-phosphonooxybutyrate => 3-Amino-2-oxopropyl phosphate. 2-Amino-3-oxo-4-phosphonooxybutyrate <=> 3-Amino-2-oxopropyl phosphate + CO2 (R07406, EC 1.1.1.262). Catalysed by 4-hydroxythreonine-4-phosphate dehydrogenase: ETEC_0052.
6) 3-Amino-2-oxopropyl phosphate => Pyridoxine phosphate. 3-Amino-2-oxopropyl phosphate + 1-Deoxy-D-xylulose 5-phosphate <=> Pyridoxine phosphate + Orthophosphate + 2 H2O (R05838, EC 2.6.99.2). Catalysed by pyridoxine 5-phosphate synthase: ETEC_2777.
7) Pyridoxine phosphate => Pyridoxal phosphate. Pyridoxine phosphate + Oxygen <=> Hydrogen peroxide + Pyridoxal phosphate (R00278, EC 1.4.3.5). Catalysed by pyridoxamine 5'-phosphate oxidase: ETEC_1673.

[De novo pyrimidine biosynthesis, glutamine (+ PRPP) => UMP (module M00051, complete in this genome)]
1) L-Glutamine => Carbamoyl phosphate. 2 ATP + L-Glutamine + HCO3- + H2O <=> 2 ADP + Orthophosphate + L-Glutamate + Carbamoyl phosphate (R00575, EC 6.3.5.5). Catalysed by carbamoyl-phosphate synthase large subunit: ETEC_0033; carbamoyl-phosphate synthase small subunit: ETEC_0032.
2) Carbamoyl phosphate => N-Carbamoyl-L-aspartate. Carbamoyl phosphate + L-Aspartate <=> Orthophosphate + N-Carbamoyl-L-aspartate (R01397, EC 2.1.3.2). Catalysed by aspartate carbamoyltransferase catalytic subunit: ETEC_4593; aspartate carbamoyltransferase regulatory subunit: ETEC_4592.
3) N-Carbamoyl-L-aspartate => (S)-Dihydroorotate. (S)-Dihydroorotate + H2O <=> N-Carbamoyl-L-aspartate (R01993, EC 3.5.2.3). Catalysed by dihydroorotase: ETEC_1127.
4) (S)-Dihydroorotate => Orotate. (S)-Dihydroorotate + Quinone <=> Orotate + Hydroquinone (R01868, EC 1.3.5.2). Catalysed by dihydroorotate dehydrogenase: ETEC_1015.
5) Orotate + 5-Phospho-alpha-D-ribose 1-diphosphate => Orotidine 5'-phosphate. Orotidine 5'-phosphate + Diphosphate <=> Orotate + 5-Phospho-alpha-D-ribose 1-diphosphate (R01870, EC 2.4.2.10). Catalysed by orotate phosphoribosyltransferase: ETEC_3883.
6) Orotidine 5'-phosphate => UMP. Orotidine 5'-phosphate <=> UMP + CO2 (R00965, EC 4.1.1.23). Catalysed by orotidine-5'-phosphate decarboxylase: ETEC_1385.

[Pyrimidine ribonucleotide biosynthesis, UMP => UDP/UTP,CDP/CTP (module M00052, complete in this genome)]
1) UMP <=> UDP. ATP + UMP <=> ADP + UDP (R00158, EC 2.7.4.22). Catalysed by uridylate kinase: ETEC_0166.
2) UDP <=> UTP. ATP + UDP <=> ADP + UTP (R00156, EC 2.7.4.6). Catalysed by nucleoside-diphosphate kinase: ndk (ETEC_2675).
3) UTP => CTP. ATP + UTP + Ammonia <=> ADP + Orthophosphate + CTP (R00571, EC 6.3.4.2). Catalysed by CTP synthase: ETEC_2972. Alternatively: ATP + UTP + L-Glutamine + H2O <=> ADP + Orthophosphate + CTP + L-Glutamate (R00573, EC 6.3.4.2). Catalysed by CTP synthase: ETEC_2972.
4) CTP <=> CDP. ATP + CDP <=> ADP + CTP (R00570, EC 2.7.4.6). Catalysed by nucleoside-diphosphate kinase: ndk.

[NAD biosynthesis, aspartate => quinolinate => NAD (module M00115, complete in this genome)]
1) L-Aspartate => Iminoaspartate. L-Aspartate + Oxygen <=> Iminoaspartate + Hydrogen peroxide (R00481, EC 1.4.3.16). Catalysed by L-aspartate oxidase: ETEC_2787.
2) Iminoaspartate => Quinolinate. Quinolinate + 2 H2O + Orthophosphate <=> Iminoaspartate + Glycerone phosphate (R04292, EC 2.5.1.72). Catalysed by quinolinate synthase: ETEC_0754.
3) Quinolinate => Nicotinate D-ribonucleotide. Nicotinate D-ribonucleotide + Diphosphate + CO2 <=> Quinolinate + 5-Phospho-alpha-D-ribose 1-diphosphate (R03348, EC 2.4.2.19). Catalysed by nicotinate-nucleotide pyrophosphorylase (carboxylating): ETEC_0105.
4) Nicotinate D-ribonucleotide => Deamino-NAD+. ATP + Nicotinate D-ribonucleotide <=> Diphosphate + Deamino-NAD+ (R03005, EC 2.7.7.18). Catalysed by nicotinate-nucleotide adenylyltransferase: ETEC_0667.
5) Deamino-NAD+ => NAD+. ATP + Deamino-NAD+ + Ammonia <=> AMP + Diphosphate + NAD+ (R00189, EC 6.3.1.5). Catalysed by NAD+ synthase: ETEC_1772.

[Pantothenate biosynthesis, valine/L-aspartate => pantothenate (module M00119, complete in this genome)]
1) L-Valine <=> 3-Methyl-2-oxobutanoic acid. L-Valine + 2-Oxoglutarate <=> 3-Methyl-2-oxobutanoic acid + L-Glutamate (R01214, EC 2.6.1.42). Catalysed by branched-chain amino acid aminotransferase: ETEC_4053.
2) 3-Methyl-2-oxobutanoic acid => 2-Dehydropantoate. 5,10-Methylenetetrahydrofolate + 3-Methyl-2-oxobutanoic acid + H2O <=> Tetrahydrofolate + 2-Dehydropantoate (R01226, EC 2.1.2.11). Catalysed by 3-methyl-2-oxobutanoate hydroxymethyltransferase: panB (ETEC_0130).
3) 2-Dehydropantoate => (R)-Pantoate. (R)-Pantoate + NADP+ <=> 2-Dehydropantoate + NADPH + H+ (R02472, EC 1.1.1.169). Catalysed by 2-dehydropantoate 2-reductase: ETEC_0478.
4) New starting compound: L-Aspartate => beta-Alanine. L-Aspartate <=> beta-Alanine + CO2 (R00489, EC 4.1.1.11). Catalysed by aspartate 1-decarboxylase: ETEC_0127.
5) (R)-Pantoate + beta-Alanine => Pantothenate. ATP + (R)-Pantoate + beta-Alanine <=> AMP + Diphosphate + Pantothenate (R02473, EC 6.3.2.1). Catalysed by pantoate--beta-alanine ligase: panC (ETEC_0129).

[Coenzyme A biosynthesis, pantothenate => CoA (module M00120, complete in this genome)]
1) Pantothenate => D-4'-Phosphopantothenate. ATP + Pantothenate <=> ADP + D-4'-Phosphopantothenate (R03018, EC 2.7.1.33). Catalysed by type I pantothenate kinase: ETEC_4238.
2) D-4'-Phosphopantothenate => (R)-4'-Phosphopantothenoyl-L-cysteine. CTP + D-4'-Phosphopantothenate + L-Cysteine <=> CMP + Diphosphate + (R)-4'-Phosphopantothenoyl-L-cysteine (R04231, EC 6.3.2.5). Catalysed by phosphopantothenoylcysteine decarboxylase / phosphopantothenate---cysteine ligase: ETEC_3880.
3) (R)-4'-Phosphopantothenoyl-L-cysteine => Pantetheine 4'-phosphate. (R)-4'-Phosphopantothenoyl-L-cysteine <=> Pantetheine 4'-phosphate + CO2 (R03269, EC 4.1.1.36). Catalysed by phosphopantothenoylcysteine decarboxylase / phosphopantothenate---cysteine ligase: ETEC_3880.
4) Pantetheine 4'-phosphate => Dephospho-CoA. ATP + Pantetheine 4'-phosphate <=> Diphosphate + Dephospho-CoA (R03035, EC 2.7.7.3). Catalysed by pantetheine-phosphate adenylyltransferase: ETEC_3875.
5) Dephospho-CoA => CoA. ATP + Dephospho-CoA <=> ADP + CoA (R00130, EC 2.7.1.24). Catalysed by dephospho-CoA kinase: ETEC_0100.

[Biotin biosynthesis, pimeloyl-ACP/CoA => biotin (module M00123, complete in this genome)]
1) Pimeloyl-[acyl-carrier protein] => 8-Amino-7-oxononanoate. Pimeloyl-[acyl-carrier protein] + L-Alanine <=> 8-Amino-7-oxononanoate + Acyl-carrier protein + CO2 (R10124, EC 2.3.1.47). Catalysed by 8-amino-7-oxononanoate synthase: ETEC_0841, ETEC_3252.
2) New starting compound: Pimeloyl-CoA => 8-Amino-7-oxononanoate. Pimeloyl-CoA + L-Alanine <=> 8-Amino-7-oxononanoate + CoA + CO2 (R03210, EC 2.3.1.47). Catalysed by 8-amino-7-oxononanoate synthase: ETEC_0841, ETEC_3252.
3) 8-Amino-7-oxononanoate => 7,8-Diaminononanoate. S-Adenosyl-L-methionine + 8-Amino-7-oxononanoate <=> S-Adenosyl-4-methylthio-2-oxobutanoate + 7,8-Diaminononanoate (R03231, EC 2.6.1.62). Catalysed by adenosylmethionine---8-amino-7-oxononanoate aminotransferase: ETEC_0839.
4) 7,8-Diaminononanoate => Dethiobiotin. ATP + 7,8-Diaminononanoate + CO2 <=> ADP + Orthophosphate + Dethiobiotin (R03182, EC 6.3.3.3). Catalysed by dethiobiotin synthetase: ETEC_0843, ETEC_1627.
5) Dethiobiotin => Biotin. Dethiobiotin + Sulfur donor + 2 S-Adenosyl-L-methionine + 2 e- + 2 H+ <=> Biotin + 2 L-Methionine + 2 5'-Deoxyadenosine (R01078, EC 2.8.1.6). Catalysed by biotin synthase: ETEC_0840.

[Molybdenum cofactor biosynthesis, GTP => molybdenum cofactor (module M00880, complete in this genome)]
1) GTP => (8S)-3',8-Cyclo-7,8-dihydroguanosine 5'-triphosphate. GTP + S-Adenosyl-L-methionine + Reduced acceptor <=> (8S)-3',8-Cyclo-7,8-dihydroguanosine 5'-triphosphate + 5'-Deoxyadenosine + L-Methionine + Acceptor (R09394, EC 4.1.99.22). Catalysed by GTP 3',8-cyclase: ETEC_0846.
2) (8S)-3',8-Cyclo-7,8-dihydroguanosine 5'-triphosphate => Precursor Z. (8S)-3',8-Cyclo-7,8-dihydroguanosine 5'-triphosphate + H2O <=> Precursor Z + Diphosphate (R11372, EC 4.6.1.17). Catalysed by cyclic pyranopterin monophosphate synthase: ETEC_0848.
3) Precursor Z => Molybdopterin. Precursor Z + 2 Thiocarboxy-[sulfur-carrier protein] <=> Molybdopterin + 2 Sulfur-carrier protein (R09395, EC 2.8.1.12). Catalysed by molybdopterin synthase catalytic subunit: ETEC_0850.
4) Molybdopterin => Adenylated molybdopterin. ATP + Molybdopterin <=> Diphosphate + Adenylated molybdopterin (R09726, EC 2.7.7.75). Catalysed by molybdopterin adenylyltransferase: ETEC_0847; molybdopterin adenylyltransferase: ETEC_0009.
5) Adenylated molybdopterin => Molybdoenzyme molybdenum cofactor. Adenylated molybdopterin + Molybdate <=> Molybdoenzyme molybdenum cofactor + AMP + H2O (R09735, EC 2.10.1.1). Catalysed by molybdopterin molybdotransferase: ETEC_0894.

[Adenine ribonucleotide biosynthesis, IMP => ADP,ATP (module M00049, complete in this genome)]
1) IMP => N6-(1,2-Dicarboxyethyl)-AMP. GTP + IMP + L-Aspartate <=> GDP + Orthophosphate + N6-(1,2-Dicarboxyethyl)-AMP (R01135, EC 6.3.4.4). Catalysed by adenylosuccinate synthase: ETEC_4523.
2) N6-(1,2-Dicarboxyethyl)-AMP => AMP. N6-(1,2-Dicarboxyethyl)-AMP <=> Fumarate + AMP (R01083, EC 4.3.2.2). Catalysed by adenylosuccinate lyase: ETEC_1255.
3) AMP => ADP. ATP + AMP <=> 2 ADP (R00127, EC 2.7.4.3). Catalysed by adenylate kinase: ETEC_0526.
4) ADP => ATP. ATP + NDP <=> ADP + Nucleoside triphosphate (R00331, EC 2.7.4.6). Catalysed by nucleoside-diphosphate kinase: ndk.

[Lipoic acid biosynthesis, plants and bacteria, octanoyl-ACP => dihydrolipoyl-E2/H (module M00881, complete in this genome)]
1) Octanoyl-[acp] => [Lipoyl-carrier protein E2]-N6-octanoyl-L-lysine. Octanoyl-[acp] + Lipoyl-carrier protein E2 <=> [Lipoyl-carrier protein E2]-N6-octanoyl-L-lysine + Acyl-carrier protein (R12427, EC 2.3.1.181). Catalysed by lipoyl(octanoyl) transferase: ETEC_0658.
2) [Lipoyl-carrier protein E2]-N6-octanoyl-L-lysine => Enzyme N6-(dihydrolipoyl)lysine. [Lipoyl-carrier protein E2]-N6-octanoyl-L-lysine + [Fe-S] cluster scaffold protein carrying a [4Fe-4S]2+ cluster + 2 S-Adenosyl-L-methionine + 2 Reduced [2Fe-2S] ferredoxin + 8 H+ <=> Enzyme N6-(dihydrolipoyl)lysine + [Fe-S] cluster scaffold protein + 2 Hydrogen sulfide + 4 Fe2+ + 2 L-Methionine + 2 5'-Deoxyadenosine + 2 Oxidized [2Fe-2S] ferredoxin (R12423, EC 2.8.1.8). Catalysed by lipoyl synthase: ETEC_0656.
3) From the substrate of step 1: Octanoyl-[acp] => [Glycine cleavage system H]-N6-octanoyl-L-lysine. Octanoyl-[acp] + Glycine cleavage system H <=> [Glycine cleavage system H]-N6-octanoyl-L-lysine + Acyl-carrier protein (R12428, EC 2.3.1.181). Catalysed by lipoyl(octanoyl) transferase: ETEC_0658.
4) [Glycine cleavage system H]-N6-octanoyl-L-lysine => Dihydrolipoylprotein. [Glycine cleavage system H]-N6-octanoyl-L-lysine + [Fe-S] cluster scaffold protein carrying a [4Fe-4S]2+ cluster + 2 S-Adenosyl-L-methionine + 2 Reduced [2Fe-2S] ferredoxin + 8 H+ <=> Dihydrolipoylprotein + [Fe-S] cluster scaffold protein + 2 Hydrogen sulfide + 4 Fe2+ + 2 L-Methionine + 2 5'-Deoxyadenosine + 2 Oxidized [2Fe-2S] ferredoxin (R12424, EC 2.8.1.8). Catalysed by lipoyl synthase: ETEC_0656.

[Glutathione biosynthesis, glutamate => glutathione (module M00118, complete in this genome)]
1) L-Glutamate => gamma-L-Glutamyl-L-cysteine. ATP + L-Glutamate + L-Cysteine <=> ADP + Orthophosphate + gamma-L-Glutamyl-L-cysteine (R00894, EC 6.3.2.2). Catalysed by glutamate---cysteine ligase: ETEC_2884.
2) gamma-L-Glutamyl-L-cysteine => Glutathione. ATP + gamma-L-Glutamyl-L-cysteine + Glycine <=> ADP + Orthophosphate + Glutathione (R00497, EC 6.3.2.3). Catalysed by glutathione synthase: ETEC_3137.

[Cobalamin biosynthesis, cobyrinate a,c-diamide => cobalamin (module M00122, partly present)]
1) Cob(II)yrinate a,c diamide => Adenosyl cobyrinate a,c diamide. 2 ATP + 2 Cob(II)yrinate a,c diamide + [Reduced NADPH---hemoprotein reductase] <=> 2 Triphosphate + 2 Adenosyl cobyrinate a,c diamide + [Oxidized NADPH---hemoprotein reductase] (R12184, EC 2.5.1.17). Catalysed by cob(I)alamin adenosyltransferase: ETEC_1372.
2) Adenosyl cobyrinate a,c diamide => Adenosyl cobyrinate hexaamide. Reaction R05225. No gene is listed for this step.
3) Adenosyl cobyrinate hexaamide => Adenosyl cobinamide. Reaction R07302. No gene is listed for this step.
4) Adenosyl cobinamide => Adenosyl cobinamide phosphate. Adenosyl cobinamide + ATP <=> Adenosyl cobinamide phosphate + ADP (R05221, EC 2.7.1.156). Catalysed by adenosylcobinamide kinase / adenosylcobinamide-phosphate guanylyltransferase: ETEC_2103. Alternatively: Adenosyl cobinamide + GTP <=> Adenosyl cobinamide phosphate + GDP (R06558, EC 2.7.1.156). Catalysed by adenosylcobinamide kinase / adenosylcobinamide-phosphate guanylyltransferase: ETEC_2103.
5) Adenosyl cobinamide phosphate => Adenosine-GDP-cobinamide. Adenosyl cobinamide phosphate + GTP <=> Adenosine-GDP-cobinamide + Diphosphate (R05222, EC 2.7.7.62). Catalysed by adenosylcobinamide kinase / adenosylcobinamide-phosphate guanylyltransferase: ETEC_2103.
6) New starting compound: Dimethylbenzimidazole => N1-(5-Phospho-alpha-D-ribosyl)-5,6-dimethylbenzimidazole. Nicotinate D-ribonucleotide + Dimethylbenzimidazole <=> Nicotinate + N1-(5-Phospho-alpha-D-ribosyl)-5,6-dimethylbenzimidazole + H+ (R04148, EC 2.4.2.21). Catalysed by nicotinate-nucleotide--dimethylbenzimidazole phosphoribosyltransferase: ETEC_2101.
7) N1-(5-Phospho-alpha-D-ribosyl)-5,6-dimethylbenzimidazole => alpha-Ribazole. N1-(5-Phospho-alpha-D-ribosyl)-5,6-dimethylbenzimidazole + H2O <=> alpha-Ribazole + Orthophosphate (R04594, EC 3.1.3.73). Catalysed by alpha-ribazole phosphatase: ETEC_0666.
8) Adenosine-GDP-cobinamide + alpha-Ribazole => Cobamide coenzyme. Cobamide coenzyme + GMP <=> Adenosine-GDP-cobinamide + alpha-Ribazole (R05223, EC 2.7.8.26). Catalysed by adenosylcobinamide-GDP ribazoletransferase: ETEC_2102.

[C1-unit interconversion, prokaryotes (module M00140, partly present)]
1) Tetrahydrofolate => 5,10-Methylenetetrahydrofolate. 5,10-Methylenetetrahydrofolate + Glycine + H2O <=> Tetrahydrofolate + L-Serine (R00945, EC 2.1.2.1). Catalysed by glycine hydroxymethyltransferase: ETEC_2708.
2) 5,10-Methylenetetrahydrofolate <=> 5,10-Methenyltetrahydrofolate. 5,10-Methylenetetrahydrofolate + NADP+ <=> 5,10-Methenyltetrahydrofolate + NADPH (R01220, EC 1.5.1.5). Catalysed by methylenetetrahydrofolate dehydrogenase (NADP+) / methenyltetrahydrofolate cyclohydrolase: ETEC_0581.
3) 5,10-Methenyltetrahydrofolate <=> 10-Formyltetrahydrofolate. 5,10-Methenyltetrahydrofolate + H2O <=> 10-Formyltetrahydrofolate + H+ (R01655, EC 3.5.4.9). Catalysed by methylenetetrahydrofolate dehydrogenase (NADP+) / methenyltetrahydrofolate cyclohydrolase: ETEC_0581.
4) 10-Formyltetrahydrofolate => Tetrahydrofolate. Reaction R00943. No gene is listed for this step.

[Further reactions]
* Coproporphyrin III => Fe-coproporphyrin III. Fe-coproporphyrin III + 2 H+ <=> Coproporphyrin III + Fe2+ (R11329, EC 4.99.1.9). Catalysed by protoporphyrin/coproporphyrin ferrochelatase: ETEC_0527.
* D-Fructose 6-phosphate => D-Mannose 6-phosphate. D-Mannose 6-phosphate <=> D-Fructose 6-phosphate (R00772, EC 5.3.1.8). Catalysed by mannose-6-phosphate isomerase: ETEC_1647.
* D-Glucose 1-phosphate => UDP-glucose. UTP + D-Glucose 1-phosphate <=> Diphosphate + UDP-glucose (R00289, EC 2.7.7.9). Catalysed by UTP--glucose-1-phosphate uridylyltransferase: ETEC_1340, ETEC_2185.
* UDP-glucose => UDP-glucuronate. UDP-glucose + H2O + 2 NAD+ <=> UDP-glucuronate + 2 NADH + 2 H+ (R00286, EC 1.1.1.22). Catalysed by UDPglucose 6-dehydrogenase: ETEC_2172.
* beta-D-Glucuronoside => D-Glucuronate. H2O + beta-D-Glucuronoside <=> D-Glucuronate + Alcohol (R01478, EC 3.2.1.31). Catalysed by beta-glucuronidase: ETEC_1651.
* Thiamin monophosphate => Thiamine. Thiamin monophosphate + H2O <=> Thiamine + Orthophosphate (R02135, EC 3.1.3.1). Catalysed by alkaline phosphatase: ETEC_0436.
* 8-Amino-7-(carboxyamino)nonanoate => Dethiobiotin. 8-Amino-7-(carboxyamino)nonanoate + ATP <=> Dethiobiotin + ADP + Orthophosphate (R12934, EC 6.3.3.3). Catalysed by dethiobiotin synthetase: ETEC_0843, ETEC_1627.
* Chorismate => 4-Amino-4-deoxychorismate. Chorismate + L-Glutamine <=> 4-Amino-4-deoxychorismate + L-Glutamate (R01716, EC 2.6.1.85). Catalysed by para-aminobenzoate synthetase component II: ETEC_3611; para-aminobenzoate synthetase component I: ETEC_1844.
* 4-Amino-4-deoxychorismate => 4-Aminobenzoate. 4-Amino-4-deoxychorismate <=> 4-Aminobenzoate + Pyruvate (R05553, EC 4.1.3.38). Catalysed by 4-amino-4-deoxychorismate lyase: ETEC_1161.
* Phylloquinone => Phylloquinol. Phylloquinone + NADH + H+ <=> Phylloquinol + NAD+ (R03816, EC 1.6.5.2). Catalysed by NAD(P)H dehydrogenase (quinone): ETEC_1073; NAD(P)H dehydrogenase (quinone): ETEC_4564.
* Heme => Heme O. Heme + H2O + trans,trans-Farnesyl diphosphate <=> Heme O + Diphosphate (R07411, EC 2.5.1.141). Catalysed by heme o synthase: ETEC_0481.
* GTP => 7,8-Dihydroneopterin 3'-triphosphate. GTP + H2O <=> 7,8-Dihydroneopterin 3'-triphosphate + Formate (R00424, EC 3.5.4.16). Catalysed by GTP cyclohydrolase IA: ETEC_2288.
* 7,8-Dihydroneopterin 3'-triphosphate => 6-Pyruvoyltetrahydropterin. 7,8-Dihydroneopterin 3'-triphosphate <=> 6-Pyruvoyltetrahydropterin + Triphosphate (R04286, EC 4.2.3.12). Catalysed by 6-pyruvoyltetrahydropterin/6-carboxytetrahydropterin synthase: ETEC_2958.
* 4-Methyl-5-(2-phosphooxyethyl)thiazole + 4-Amino-5-hydroxymethyl-2-methylpyrimidine diphosphate => Thiamin monophosphate. 4-Amino-5-hydroxymethyl-2-methylpyrimidine diphosphate + 4-Methyl-5-(2-phosphooxyethyl)thiazole <=> Diphosphate + Thiamin monophosphate (R03223, EC 2.5.1.3). Catalysed by thiamine-phosphate pyrophosphorylase: ETEC_4253.
* Menaquinone => Menaquinol. Menaquinone + H+ + NADH <=> Menaquinol + NAD+ (R02964, EC 1.6.5.2). Catalysed by NAD(P)H dehydrogenase (quinone): ETEC_1073; NAD(P)H dehydrogenase (quinone): ETEC_4564.
* NAD+ => NADP+. ATP + NAD+ <=> ADP + NADP+ (R00104, EC 2.7.1.23). Catalysed by NAD+ kinase: ETEC_2821.
* Dihydrofolate <=> Folate. Dihydrofolate + NAD+ <=> Folate + NADH + H+ (R02235, EC 1.5.1.3). Catalysed by dihydrofolate reductase: ETEC_0048.
* Folate => Tetrahydrofolate. Tetrahydrofolate + 2 NAD+ <=> Folate + 2 NADH + 2 H+ (R00937, EC 1.5.1.3). Catalysed by dihydrofolate reductase: ETEC_0048.
* Tetrahydrofolate <=> THF-L-glutamate. ATP + Tetrahydrofolate + L-Glutamate <=> ADP + Orthophosphate + THF-L-glutamate (R00942, EC 6.3.2.17). Catalysed by dihydrofolate synthase / folylpolyglutamate synthase: ETEC_2451.
* Folate => Tetrahydrofolate. Tetrahydrofolate + 2 NADP+ <=> Folate + 2 NADPH + 2 H+ (R00940, EC 1.5.1.3). Catalysed by dihydrofolate reductase: ETEC_0048.
* Dihydrofolate <=> Folate. Dihydrofolate + NADP+ <=> Folate + NADPH + H+ (R02236, EC 1.5.1.3). Catalysed by dihydrofolate reductase: ETEC_0048.
* 4-Amino-5-hydroxymethyl-2-methylpyrimidine => 4-Amino-2-methyl-5-(phosphooxymethyl)pyrimidine. ATP + 4-Amino-5-hydroxymethyl-2-methylpyrimidine <=> ADP + 4-Amino-2-methyl-5-(phosphooxymethyl)pyrimidine (R03471, EC 2.7.1.49). Catalysed by hydroxymethylpyrimidine/phosphomethylpyrimidine kinase: ETEC_2242.
* 5-(2-Hydroxyethyl)-4-methylthiazole => 4-Methyl-5-(2-phosphooxyethyl)thiazole. ATP + 5-(2-Hydroxyethyl)-4-methylthiazole <=> ADP + 4-Methyl-5-(2-phosphooxyethyl)thiazole (R04448, EC 2.7.1.50). Catalysed by hydroxyethylthiazole kinase: ETEC_2243.
* Enzyme N6-(dihydrolipoyl)lysine <=> Enzyme N6-(lipoyl)lysine. Enzyme N6-(dihydrolipoyl)lysine + NAD+ <=> Enzyme N6-(lipoyl)lysine + NADH + H+ (R07618, EC 1.8.1.4). Catalysed by dihydrolipoyl dehydrogenase: ETEC_0112.
* Pyridoxal <=> Pyridoxal phosphate. ATP + Pyridoxal <=> ADP + Pyridoxal phosphate (R00174, EC 2.7.1.35). Catalysed by pyridoxine kinase: ETEC_1671, ETEC_2531.
* L-Methionine => S-Adenosyl-L-methionine. Orthophosphate + Diphosphate + S-Adenosyl-L-methionine <=> ATP + L-Methionine + H2O (R00177, EC 2.5.1.6). Catalysed by S-adenosylmethionine synthetase: ETEC_3132.
* Nicotinamide => Nicotinate. Nicotinamide + H2O <=> Nicotinate + Ammonia (R01268, EC 3.5.1.19). Catalysed by nicotinamidase/pyrazinamidase: ETEC_1800.
* Nicotinate => Nicotinate D-ribonucleotide. Nicotinate D-ribonucleotide + Diphosphate + ADP + Orthophosphate <=> Nicotinate + 5-Phospho-alpha-D-ribose 1-diphosphate + ATP + H2O + H+ (R01724, EC 6.3.4.21). Catalysed by nicotinate phosphoribosyltransferase: ETEC_0999.
* Cob(I)alamin => Cobamide coenzyme. ATP + Cob(I)alamin <=> Triphosphate + Cobamide coenzyme (R01492, EC 2.5.1.154, 2.5.1.17). Catalysed by ethanolamine utilization cobalamin adenosyltransferase: ETEC_2563; cob(I)alamin adenosyltransferase: ETEC_1372.
* Pyridoxine <=> Pyridoxine phosphate. ATP + Pyridoxine <=> ADP + Pyridoxine phosphate (R01909, EC 2.7.1.35). Catalysed by pyridoxine kinase: ETEC_1671, ETEC_2531.
* L-Cysteine => [Enzyme]-S-sulfanylcysteine. [Enzyme]-cysteine + L-Cysteine <=> [Enzyme]-S-sulfanylcysteine + L-Alanine (R07460, EC 2.8.1.7). Catalysed by cysteine desulfurase: ETEC_2687.
* Octanoic acid => [Lipoyl-carrier protein E2]-N6-octanoyl-L-lysine. ATP + Octanoic acid + Lipoyl-carrier protein E2 <=> [Lipoyl-carrier protein E2]-N6-octanoyl-L-lysine + AMP + Diphosphate (R12429, EC 6.3.1.20). Catalysed by lipoate---protein ligase: ETEC_4741.
* 7,8-Dihydrobiopterin => Tetrahydrobiopterin. Tetrahydrobiopterin + NADP+ <=> 7,8-Dihydrobiopterin + NADPH + H+ (R11765, EC 1.5.1.3). Catalysed by dihydrofolate reductase: ETEC_0048.
* THF-polyglutamate <=> THF-polyglutamate. ATP + THF-polyglutamate(n) + L-Glutamate <=> ADP + Orthophosphate + THF-polyglutamate(n+1) (R04241, EC 6.3.2.17). Catalysed by dihydrofolate synthase / folylpolyglutamate synthase: ETEC_2451.

[Other genes on the map]
* ETEC_3424: 2-(all-trans-polyprenyl)phenol 6-hydroxylase (prephenate) accessory factor UbiT [K24843]

[Modules complete in this genome]
* Riboflavin biosynthesis, plants and bacteria, GTP => riboflavin/FMN/FAD (M00125)
* Tetrahydrofolate biosynthesis, GTP => THF (M00126)
* Thiamine biosynthesis, prokaryotes, AIR (+ DXP/tyrosine) => TMP/TPP (M00127)
* Adenine ribonucleotide biosynthesis, IMP => ADP,ATP (M00049)
* De novo pyrimidine biosynthesis, glutamine (+ PRPP) => UMP (M00051)
* Pyrimidine ribonucleotide biosynthesis, UMP => UDP/UTP,CDP/CTP (M00052)
* NAD biosynthesis, aspartate => quinolinate => NAD (M00115)
* Menaquinone biosynthesis, chorismate (+ polyprenyl-PP) => menaquinol (M00116)
* Ubiquinone biosynthesis, prokaryotes, chorismate (+ polyprenyl-PP) => ubiquinol (M00117)
* Glutathione biosynthesis, glutamate => glutathione (M00118)
* Pantothenate biosynthesis, valine/L-aspartate => pantothenate (M00119)
* Coenzyme A biosynthesis, pantothenate => CoA (M00120)
* Heme biosynthesis, plants and bacteria, glutamate => heme (M00121)
* Biotin biosynthesis, pimeloyl-ACP/CoA => biotin (M00123)
* Pyridoxal phosphate biosynthesis, erythrose-4P => pyridoxal-P (M00124)
* Pimeloyl-ACP biosynthesis, BioC-BioH pathway, malonyl-ACP => pimeloyl-ACP (M00572)
* Siroheme biosynthesis, glutamyl-tRNA => siroheme (M00846)
* Lipoic acid biosynthesis, plants and bacteria, octanoyl-ACP => dihydrolipoyl-E2/H (M00881)
* Molybdenum cofactor biosynthesis, GTP => molybdenum cofactor (M00880)
* Ubiquinone biosynthesis, O2-independent, prokaryotes, chorismate (+ polyprenyl-PP) => ubiquinol (M00989)
